Thiamine metabolism in Bradyrhizobium japonicum USDA 6
Subsystem of Path2Models BMID000000141451, a genome-scale metabolic model of Bradyrhizobium japonicum USDA 6. It holds 10 reactions and 11 genes.
The model assigns no subsystems; reactions are grouped by the KEGG pathway of their KEGG reaction, so a group may be only a fragment of its pathway. Arrows are two-way because the pipeline did not curate directions.

- H2O + Thiamine <-> H(+) + 4-amino-5-hydroxymethyl-2-methylpyrimidine + 5-(2-hydroxyethyl)-4-methylthiazole in the intracellular. Thiamin hydrolase (EC 3.5.99.2), encoded by BJ6T_32990.
- 4-amino-5-hydroxymethyl-2-methylpyrimidine <-> 5-amino-1-(5-phosphonato-D-ribosyl)imidazol-3-ium in the intracellular. R03472, encoded by BJ6T_27670.
- H(+) + ADP + 4-amino-2-methyl-5-phosphonatomethylpyrimidine(2-) <-> ATP + 4-amino-5-hydroxymethyl-2-methylpyrimidine in the intracellular. ATP:4-amino-5-hydroxymethyl-2-methylpyrimidine 5-phosphotransferase (EC 2.7.1.49), encoded by BJ6T_38070.
- 2-iminoacetate <-> glycine in the intracellular. glycine oxidase (EC 1.4.3.19), encoded by BJ6T_27710.
- L-cysteine zwitterion + [Enzyme]-cysteine <-> L-alanine zwitterion + [Enzyme]-S-sulfanylcysteine in the intracellular. L-cysteine:[ThiI] sulfurtransferase (EC 2.8.1.7), encoded by BJ6T_54760 or BJ6T_54800 or BJ6T_80640.
- 2-Methyl-4-amino-5-hydroxymethylpyrimidine diphosphate + ADP <-> ATP + 4-amino-2-methyl-5-phosphonatomethylpyrimidine(2-) in the intracellular. ATP:4-amino-2-methyl-5-phosphomethylpyrimidine phosphotransferase (EC 2.7.4.7), encoded by BJ6T_38070.
- H(+) + 2-Methyl-4-amino-5-hydroxymethylpyrimidine diphosphate + 4-methyl-5-(2-phosphonatooxyethyl)thiazole(2-) <-> diphosphate(3-) + thiamine(1+) monophosphate(2-) in the intracellular. 2-methyl-4-amino-5-hydroxymethylpyrimidine-diphosphate:4-methyl-5-(2-phosphoethyl)-thiazole 2-methyl-4-aminopyridine-5-methenyltransferase (EC 2.5.1.3), encoded by BJ6T_27680 or BJ6T_83250.
- ATP + thiamine(1+) monophosphate(2-) <-> ADP + Thiamine diphosphate in the intracellular. ATP:thiamin-phosphate phosphotransferase (EC 2.7.4.16), encoded by BJ6T_46830.
- H2O + Thiamine diphosphate <-> H(+) + thiamine(1+) monophosphate(2-) + phosphate in the intracellular. Thiamin diphosphate phosphohydrolase (EC 3.6.1.15), encoded by BJ6T_46830.
- H(+) + pyruvate + D-glyceraldehyde 3-phosphate <-> CO(2) + 1-deoxy-D-xylulose 5-phosphate(2-) in the intracellular. 1-Deoxy-D-xylulose-5-phosphate pyruvate-lyase (carboxylating) (EC 2.2.1.7), encoded by BJ6T_71490.